Generic genome-scale metabolic model of Homo sapiens (vttresearch/Comp2GPR): Xenobiotics metabolism
Organism: Homo sapiens
28 reactions and 27 genes.
The model file names no subsystems; reactions are grouped by the subsystem or pathway that their identifiers have in BiGG, VMH, KEGG or MetaCyc, so a group may be only a fragment of its pathway.

1. Unspecific Monooxygenase (MAR04017), EC 1.14.14.1
   benzo[a]pyrene + H+ + NADPH + O2 → H2O + NADP+ + Benzo[A]Pyrene-2,3-Oxide  (cytosol)

2. Microsomal Epoxide Hydrolase (MAR04021), EC 3.3.2.9
   H2O + Benzo[A]Pyrene-2,3-Oxide → Benzo[A]Pyrene-2,3-Diol  (cytosol)
   Genes: EPHX2

3. Unspecific Monooxygenase (MAR04019), EC 1.14.14.1
   benzo[a]pyrene + H+ + NADPH + O2 → H2O + NADP+ + Benzo[A]Pyrene-2,3-Oxide  (endoplasmic reticulum)
   Genes: CYP3A43 or CYP2D6 or CYP3A5 or CYP2C18 or CYP2E1 or CYP2J2 or CYP1B1 or CYP2C9 or CYP2C8 or CYP1A1 or CYP1A2 or CYP4B1 or CYP3A4 or CYP3A7 or CYP2S1 or CYP4F11 or CYP4Z1 or CYP4F12 or CYP4F8 or CYP2B6 or CYP2F1 or CYP2A13 or CYP2A7 or CYP2A6

4. Microsomal Epoxide Hydrolase (MAR04023), EC 3.3.2.9
   H2O + Benzo[A]Pyrene-2,3-Oxide → Benzo[A]Pyrene-2,3-Diol  (endoplasmic reticulum)
   Genes: EPHX1

5. Microsomal Epoxide Hydrolase (MAR04025), EC 3.3.2.9
   H2O + Benzo[A]Pyrene-2,3-Oxide → Benzo[A]Pyrene-2,3-Diol  (peroxisome)
   Genes: EPHX2

6. Microsomal Epoxide Hydrolase (MAR04027), EC 3.3.2.9
   benzo[a]pyrene-4,5-oxide + H2O → 2 H+ + Benzo[A]Pyrene-4,5-Diol  (cytosol)
   Genes: EPHX2

7. Microsomal Epoxide Hydrolase (MAR04029), EC 3.3.2.9
   benzo[a]pyrene-4,5-oxide + H2O → 2 H+ + Benzo[A]Pyrene-4,5-Diol  (endoplasmic reticulum)
   Genes: EPHX1

8. Microsomal Epoxide Hydrolase (MAR04031), EC 3.3.2.9
   benzo[a]pyrene-4,5-oxide + H2O → 2 H+ + Benzo[A]Pyrene-4,5-Diol  (peroxisome)
   Genes: EPHX2

9. Microsomal Epoxide Hydrolase (MAR04033), EC 3.3.2.9
   benzo[a]pyrene-9,10-oxide + H2O → 2 H+ + Benzo[A]Pyrene-9,10-Diol  (cytosol)
   Genes: EPHX2

10. Microsomal Epoxide Hydrolase (MAR04035), EC 3.3.2.9
   benzo[a]pyrene-9,10-oxide + H2O → 2 H+ + Benzo[A]Pyrene-9,10-Diol  (endoplasmic reticulum)
   Genes: EPHX1

11. Microsomal Epoxide Hydrolase (MAR04037), EC 3.3.2.9
   benzo[a]pyrene-9,10-oxide + H2O → 2 H+ + Benzo[A]Pyrene-9,10-Diol  (peroxisome)
   Genes: EPHX2

12. Unspecific Monooxygenase (MAR04039), EC 1.14.14.1
   7,12-dimethylbenz[a]anthracene + H+ + NADPH + O2 → H2O + NADP+ + 7,12-Dimethylbenz[A]Anthracene-3,4-Oxide  (cytosol)

13. Microsomal Epoxide Hydrolase (MAR04043), EC 3.3.2.9
   H2O + 7,12-Dimethylbenz[A]Anthracene-3,4-Oxide → 7,12-Dimethylbenz[A]Anthracene-3,4-Diol  (cytosol)
   Genes: EPHX2

14. Unspecific Monooxygenase (MAR04049), EC 1.14.14.1
   H+ + NADPH + O2 + 7,12-Dimethylbenz[A]Anthracene-3,4-Diol → H2O + NADP+ + 7,12-Dimethylbenz[A]Anthracene-3,4-Diol-1,2-Epoxide  (cytosol)

15. Unspecific Monooxygenase (MAR04041), EC 1.14.14.1
   7,12-dimethylbenz[a]anthracene + H+ + NADPH + O2 → H2O + NADP+ + 7,12-Dimethylbenz[A]Anthracene-3,4-Oxide  (endoplasmic reticulum)
   Genes: CYP3A43 or CYP2D6 or CYP3A5 or CYP2C18 or CYP2E1 or CYP2J2 or CYP1B1 or CYP2C9 or CYP2C8 or CYP1A1 or CYP1A2 or CYP4B1 or CYP3A4 or CYP3A7 or CYP2S1 or CYP4F11 or CYP4F12 or CYP4F8 or CYP2B6 or CYP2F1 or CYP2A13 or CYP2A7 or CYP2A6

16. Microsomal Epoxide Hydrolase (MAR04045), EC 3.3.2.9
   H2O + 7,12-Dimethylbenz[A]Anthracene-3,4-Oxide → 7,12-Dimethylbenz[A]Anthracene-3,4-Diol  (endoplasmic reticulum)
   Genes: EPHX1

17. Unspecific Monooxygenase (MAR04051), EC 1.14.14.1
   H+ + NADPH + O2 + 7,12-Dimethylbenz[A]Anthracene-3,4-Diol → H2O + NADP+ + 7,12-Dimethylbenz[A]Anthracene-3,4-Diol-1,2-Epoxide  (endoplasmic reticulum)
   Genes: CYP3A43 or CYP2D6 or CYP3A5 or CYP2E1 or CYP2J2 or CYP1B1 or CYP2C9 or CYP2C8 or CYP1A1 or CYP1A2 or CYP4B1 or CYP3A4 or CYP3A7 or CYP2S1 or CYP4F11 or CYP4Z1 or CYP4F12 or CYP4F8 or CYP2B6 or CYP2F1 or CYP2A13 or CYP2A7 or CYP2A6

18. Microsomal Epoxide Hydrolase (MAR04047), EC 3.3.2.9
   H2O + 7,12-Dimethylbenz[A]Anthracene-3,4-Oxide → 7,12-Dimethylbenz[A]Anthracene-3,4-Diol  (peroxisome)
   Genes: EPHX2

19. Unspecific Monooxygenase (MAR04053), EC 1.14.14.1
   H+ + NADPH + O2 + Dibenzo[A,L]Pyrene → H2O + NADP+ + Dibenzo[A,L]Pyrene-11,12-Epoxide  (cytosol)

20. Microsomal Epoxide Hydrolase (MAR04057), EC 3.3.2.9
   H2O + Dibenzo[A,L]Pyrene-11,12-Epoxide → Dibenzo[A,L]Pyrene-11,12-Diol  (cytosol)
   Genes: EPHX2

21. Unspecific Monooxygenase (MAR04088), EC 1.14.14.1
   NADPH + O2 + Dibenzo[A,L]Pyrene-11,12-Diol → H+ + H2O + NADP+ + Dibenzo[A,L]Pyrene-11,12-Diol-13,14-Epoxide  (cytosol)

22. Unspecific Monooxygenase (MAR04055), EC 1.14.14.1
   H+ + NADPH + O2 + Dibenzo[A,L]Pyrene → H2O + NADP+ + Dibenzo[A,L]Pyrene-11,12-Epoxide  (endoplasmic reticulum)
   Genes: CYP3A43 or CYP2D6 or CYP3A5 or CYP2C18 or CYP2E1 or CYP2J2 or CYP1B1 or CYP2C9 or CYP2C8 or CYP1A1 or CYP1A2 or CYP4B1 or CYP3A4 or CYP3A7 or CYP2S1 or CYP4F11 or CYP4Z1 or CYP4F12 or CYP4F8 or CYP2B6 or CYP2F1 or CYP2A13 or CYP2A7 or CYP2A6

23. Microsomal Epoxide Hydrolase (MAR04074), EC 3.3.2.9
   H2O + Dibenzo[A,L]Pyrene-11,12-Epoxide → Dibenzo[A,L]Pyrene-11,12-Diol  (endoplasmic reticulum)
   Genes: EPHX1

24. Unspecific Monooxygenase (MAR04090), EC 1.14.14.1
   NADPH + O2 + Dibenzo[A,L]Pyrene-11,12-Diol → H+ + H2O + NADP+ + Dibenzo[A,L]Pyrene-11,12-Diol-13,14-Epoxide  (endoplasmic reticulum)
   Genes: CYP3A43 or CYP2D6 or CYP3A5 or CYP2C18 or CYP2E1 or CYP2J2 or CYP1B1 or CYP2C9 or CYP2C8 or CYP1A1 or CYP1A2 or CYP4B1 or CYP3A4 or CYP3A7 or CYP2S1 or CYP4F11 or CYP4Z1 or CYP4F12 or CYP4F8 or CYP2B6 or CYP2F1 or CYP2A13 or CYP2A7 or CYP2A6

25. Microsomal Epoxide Hydrolase (MAR04076), EC 3.3.2.9
   H2O + Dibenzo[A,L]Pyrene-11,12-Epoxide → Dibenzo[A,L]Pyrene-11,12-Diol  (peroxisome)
   Genes: EPHX2

26. cytochrome P450 (7,12-dimethylbenz[a]anthracene) (MAR07052), EC 1.14.14.1
   7,12-dimethylbenz[a]anthracene + H+ + NADPH + O2 → 1a,11b-dihydro-4,9-dimethylbenz[a]anthra[3,4-b]oxirene + H2O + NADP+  (cytosol)
   Genes: CYP1B1

27. microsomal epoxide hydrolase (MAR07055), EC 3.3.2.9
   1a,11b-dihydro-4,9-dimethylbenz[a]anthra[3,4-b]oxirene + H2O → trans-3,4-dihydro-3,4-dihydroxy-7,12-dimethylbenz[a]anthracene  (cytosol)
   Genes: EPHX1

28. cytochrome P450 (MAR07056), EC 1.14.14.1
   H+ + NADPH + O2 + trans-3,4-dihydro-3,4-dihydroxy-7,12-dimethylbenz[a]anthracene → (1aalpha,2beta,3alpha,11calpha)-1a,2,3,11c-tetrahydro-6,11-dimethylbenzo[6,7]phenanthro[3,4-b]oxirene-2,3-diol + H2O + NADP+  (cytosol)
   Genes: CYP3A43 or CYP3A5 or CYP2C18 or CYP1B1 or CYP2C9 or CYP2C8 or CYP1A1 or CYP3A4 or CYP3A7 or CYP2C19

Genes: CYP3A43, CYP2D6, CYP3A5, CYP2C18, CYP2E1, CYP2J2, CYP1B1, CYP2C9, CYP2C8, CYP1A1, CYP1A2, CYP4B1, CYP3A4, CYP3A7, CYP2S1, CYP4F11, CYP4Z1, CYP4F12, CYP4F8, CYP2B6, CYP2F1, CYP2A13, CYP2A7, CYP2A6, EPHX2, EPHX1, CYP2C19